FNEF8-bin_29_2 (celawson87/reverseEcology): Pantothenate and CoA biosynthesis
Organism: an organism or community that the file does not name
12 reactions and 12 genes.
The model file names no subsystems; reactions are grouped by the subsystem or pathway that their identifiers have in BiGG, VMH, KEGG or MetaCyc, so a group may be only a fragment of its pathway.

1. CoA:apo-[acyl-carrier-protein] pantetheinephosphotransferase, EC 2.7.8.-, 2.7.8.7
   CoA + apo-ACP <-> Adenosine 3-5-bisphosphate + H+ + ACP  (cytosol)
   Genes: FNEF8-bin_29_2_CDS_2744

2. ATP:pantothenate 4'-phosphotransferase, EC 2.7.1.33
   ATP + PAN <-> ADP + H+ + 4-phosphopantothenate  (cytosol)
   Genes: (FNEF8-bin_29_2_CDS_2746 or FNEF8-bin_29_2_CDS_2918) or (FNEF8-bin_29_2_CDS_2918 or FNEF8-bin_29_2_CDS_2746)

3. 4 Phosphopantothenate L cysteine ligase, EC 6.3.2.5
   CTP + L-Cysteine + 4-phosphopantothenate -> PPi + CMP + 2 H+ + (R)-4'-Phosphopantothenoyl-L-cysteine  (cytosol)
   Genes: FNEF8-bin_29_2_CDS_4202

4. ATP:pantothenate 4'-phosphotransferase, EC 2.7.1.33
   ATP + N-Pantothenoylcysteine <-> ADP + H+ + (R)-4'-Phosphopantothenoyl-L-cysteine  (cytosol)
   Genes: FNEF8-bin_29_2_CDS_2918 or FNEF8-bin_29_2_CDS_2746

5. N-[(R)-4'-Phosphopantothenoyl]-L-cysteine carboxy-lyase, EC 4.1.1.36
   H+ + (R)-4'-Phosphopantothenoyl-L-cysteine -> CO2 + Phosphopantetheine  (cytosol)
   Genes: (FNEF8-bin_29_2_CDS_4202 and FNEF8-bin_29_2_CDS_4202) or FNEF8-bin_29_2_CDS_2994

6. ATP:pantetheine-4'-phosphate adenylyltransferase, EC 2.7.7.3
   ATP + Phosphopantetheine <-> PPi + Dephospho-CoA  (cytosol)
   Genes: FNEF8-bin_29_2_CDS_4762

7. ATP:pantothenate 4'-phosphotransferase, EC 2.7.1.33, 2.7.1.34
   ATP + Pantetheine <-> ADP + H+ + Phosphopantetheine  (cytosol)
   Genes: FNEF8-bin_29_2_CDS_2918 or FNEF8-bin_29_2_CDS_2746

8. 4 Phosphopantothenate L cysteine ligase, EC 6.3.2.5, 6.3.2.51
   ATP + L-Cysteine + 4-phosphopantothenate -> PPi + AMP + 2 H+ + (R)-4'-Phosphopantothenoyl-L-cysteine  (cytosol)
   Genes: FNEF8-bin_29_2_CDS_4202

9. Pantoate NADP 2 oxidoreductase, EC 1.1.1.169
   NADP + Pantoate <-> NADPH + H+ + 2-Dehydropantoate  (cytosol)
   Genes: FNEF8-bin_29_2_CDS_3700 or (FNEF8-bin_29_2_CDS_2609 or FNEF8-bin_29_2_CDS_4433) or (FNEF8-bin_29_2_CDS_4433 or FNEF8-bin_29_2_CDS_2609)

10. 5 10 Methylenetetrahydrofolate 3 methyl 2 oxobutanoate hydroxymethyltransferase, EC 2.1.2.11
   H2O + 3-Methyl-2-oxobutanoate + 5-10-Methylenetetrahydrofolate <-> Tetrahydrofolate + 2-Dehydropantoate  (cytosol)
   Genes: FNEF8-bin_29_2_CDS_4288 or FNEF8-bin_29_2_CDS_2709

11. 2,3-Dihydroxy-3-methylbutanoate:NADP+ oxidoreductase (isomerizing), EC 1.1.1.86
   NADPH + H+ + ALCTT <-> NADP + 2,3-Dihydroxy-isovalerate  (cytosol)
   Genes: FNEF8-bin_29_2_CDS_3700 or FNEF8-bin_29_2_CDS_3700

12. 2,3-Dihydroxy-3-methylbutanoate hydro-lyase, EC 4.2.1.9
   2,3-Dihydroxy-isovalerate -> H2O + 3-Methyl-2-oxobutanoate  (cytosol)
   Genes: FNEF8-bin_29_2_CDS_3703